One subsystem of File_S2 (pvilaca/metabolicmodels), a genome-scale metabolic model of Sinorhizobium meliloti 1021: 7 reactions and 7 genes.

reaction | equation | compartment | EC | gene rule | PMID
inositol 2-dehydrogenase | myo-Inositol + NAD+ -> 2-Inosose + H+ + NADH | cytosol | 1.1.1.18 | SM_b20899 | -
inosose dehydratase | 2-Inosose <-> 3,5/4-trihydroxycyclohexa-1,2-dione + H2O | cytosol | 4.2.1.44 | SMc00433 | -
malonic semialdehyde oxidative decarboxylase | 3,5/4-trihydroxycyclohexa-1,2-dione + H2O -> 5-dehydro-2-deoxy-D-gluconate | cytosol | 3.7.1.- | SMc01166 | -
5-deoxy-glucuronate isomerase | 5-dehydro-2-deoxy-D-gluconate -> DKH | cytosol | 5.3.1.- | SMc00432 | -
5-dehydro-2-deoxygluconokinase | ATP + DKH -> ADP + DKHP | cytosol | 2.7.1.92 | SMc01165 | -
5-dehydro-2-deoxyphosphogluconate aldolase | DKHP -> Malonate semialdehyde + Dihydroxyacetone phosphate | cytosol | 4.1.2.29 | - | -
methylmalonate-semialdehyde dehydrogenase (malonic semialdehyde) | CoA + Malonate semialdehyde + NAD+ -> Acetyl-CoA + CO2 + NADH | cytosol | 1.2.1.27 | (SMc00781) or (SMc02524) | -

Genes: SMc01165, SMc00432, SMc00433, SM_b20899, SMc01166, SMc00781, SMc02524

Subsystem: Inositol Phosphate Metabolism